2702.338 (emmamglass/Gardnerella_Pangenome): Thiamine metabolism
Organism: Gardnerella vaginalis
8 reactions and 6 genes.
The model file names no subsystems; reactions are grouped by the subsystem or pathway that their identifiers have in BiGG, VMH, KEGG or MetaCyc, so a group may be only a fragment of its pathway.
Identifiers like gva:HMPREF0424_1286 are KEGG genes, often of other species, which seem to stand in for this genome's matching genes.

1. glycine oxidase, EC 1.4.3.19
   Glycine -> Iminoglycine + 2 H+  (cytosol)
   Genes: gva:HMPREF0424_1286

2. rxn02485
   Toxopyrimidine -> AIR  (cytosol)
   Genes: gva:HMPREF0424_0892

3. Hydroxymethylpyrimidine Kinase (Phosphorylating), EC 2.7.1.49
   ATP + Toxopyrimidine <-> ADP + H+ + 4-Amino-5-phosphomethyl-2-methylpyrimidine  (cytosol)
   Genes: gva:HMPREF0424_1159

4. Hydroxymethylpyrimidine Phosphokinase, EC 2.7.4.7
   4-Amino-5-phosphomethyl-2-methylpyrimidine + ATP <-> 4-Amino-2-methyl-5-diphosphomethylpyrimidine + ADP  (cytosol)
   Genes: gva:HMPREF0424_1159

5. Hydroxyethylthiazole Kinase, EC 2.7.1.50
   4-Methyl-5--2-hydroxyethyl-thiazole + ATP <-> 4-Methyl-5--2-phosphoethyl-thiazole + ADP + H+  (cytosol)
   Genes: gva:HMPREF0424_1158

6. Rxnqt-4191.D, EC 3.1.3.-, 3.1.3.100, 3.1.3.2
   Thiamine phosphate + H2O -> Thiamin + Phosphate + H+  (cytosol)
   Genes: psuu:Psuf_007680

7. Thiamine Pyrophosphokinase, EC 2.7.6.2
   ATP + Thiamin <-> AMP + TPP + H+  (cytosol)
   Genes: gva:HMPREF0424_0473

8. Thiamin Diphosphate Phosphohydrolase, EC 3.6.1.15
   TPP + H2O <-> Phosphate + H+ + Thiamine phosphate  (cytosol)
   Genes: psuu:Psuf_007680

Genes: psuu:Psuf_007680, gva:HMPREF0424_0473, gva:HMPREF0424_1286, gva:HMPREF0424_0892, gva:HMPREF0424_1159, gva:HMPREF0424_1158